Peptide metabolism in Homo sapiens
Subsystem of Generic genome-scale metabolic model of Homo sapiens (vttresearch/Comp2GPR), a genome-scale metabolic model of Homo sapiens. It holds 242 reactions.
The model file names no subsystems; reactions are grouped by the subsystem or pathway that their identifiers have in BiGG, VMH, KEGG or MetaCyc, so a group may be only a fragment of its pathway.

- 2 H2O + Alanyl-Arginyl-Cysteine → alanine + arginine + cysteine in the cytosol. Hydrolysis of AlaArgCys, no gene assigned.
- arginine + D-alanyl-D-alanine → H2O + Arginyl-Alanyl-Alanine in the cytosol. Hydrolysis of ArgAlaAla, no gene assigned.
- arginine + Glycyl-Glycine → H2O + Arginyl-Glycyl-Glycine in the cytosol. Hydrolysis of ArgGlyGly, no gene assigned.
- 2 H2O + Alanyl-Arginyl-Glycine → alanine + arginine + glycine in the cytosol. Hydrolysis of AlaArgGly, no gene assigned.
- 2 H2O + Alanyl-Asparaginyl-Leucine → alanine + asparagine + leucine in the cytosol. Hydrolysis of AlaAsnLeu, no gene assigned.
- 2 H2O + Alanyl-Glycyl-Lysine → alanine + glycine + lysine in the cytosol. Hydrolysis of AlaGlyLys, no gene assigned.
- 2 H2O + Alanyl-Histidyl-Alanine → 2 alanine + histidine in the cytosol. Hydrolysis of AlaHisAla, no gene assigned.
- 2 H2O + Alanyl-Lysine-Threonine → alanine + lysine + threonine in the cytosol. Hydrolysis of AlaLysThr, no gene assigned.
- 2 H2O + Arginyl-Alanine-Phenylalanine → alanine + arginine + phenylalanine in the cytosol. Hydrolysis of ArgAlaPhe, no gene assigned.
- 2 H2O + Arginyl-Alanyl-Threonine → alanine + arginine + threonine in the cytosol. Hydrolysis of ArgAlaThr, no gene assigned.
- H2O + Arginyl-Arginine → 2 arginine in the cytosol. Hydrolysis of ArgArg, no gene assigned.
- 2 H2O + Arginyl-Arginyl-Lysine → 2 arginine + lysine in the cytosol. Hydrolysis of ArgArgLys, no gene assigned.
- 2 H2O + Arginyl-Arginyl-Metheonine → 2 arginine + methionine in the cytosol. Hydrolysis of ArgArgMet, no gene assigned.
- 2 H2O + Arginyl-Cystinyl-Glycine → arginine + cysteine + glycine in the cytosol. Hydrolysis of ArgCysGly, no gene assigned.
- 2 H2O + Arginyl-Cystinyl-Serine → arginine + cysteine + serine in the cytosol. Hydrolysis of ArgCysSer, no gene assigned.
- 2 H2O + Arginyl-Glutamyl-Glutamate → arginine + 2 glutamate in the cytosol. Hydrolysis of ArgGluGlu, no gene assigned.
- 2 H2O + Arginyl-Glutamyl-Proline → arginine + glutamate + proline in the cytosol. Hydrolysis of ArgGluPro, no gene assigned.
- 2 H2O + Arginyl-Histidyl-Threonine → arginine + histidine + threonine in the cytosol. Hydrolysis of ArgHisThr, no gene assigned.
- 2 H2O + Arginyl-Leucyl-Phenylalanine → arginine + leucine + phenylalanine in the cytosol. Hydrolysis of ArgLeuPhe, no gene assigned.
- 2 H2O + Arginyl-Lysyl-Aspartate → arginine + aspartate + lysine in the cytosol. Hydrolysis of ArgLysAsp, no gene assigned.
- 2 H2O + Arginyl-Phenylalanine-Arginine → 2 arginine + phenylalanine in the cytosol. Hydrolysis of ArgPheArg, no gene assigned.
- 2 H2O + Arginyl-Prolyl-Methionine → arginine + methionine + proline in the cytosol. Hydrolysis of ArgProMet, no gene assigned.
- 2 H2O + Arginyl-Prolyl-Threonine → arginine + proline + threonine in the cytosol. Hydrolysis of ArgProThr, no gene assigned.
- 2 H2O + Arginyl-Seryl-Serine → arginine + 2 serine in the cytosol. Hydrolysis of ArgSerSer, no gene assigned.
- 2 H2O + Arginyl-Tyrosyl-Valine → arginine + tyrosine + valine in the cytosol. Hydrolysis of ArgTyrVal, no gene assigned.
- 2 H2O + Arginyl-Valyl-Cysteine → arginine + cysteine + valine in the cytosol. Hydrolysis of ArgValCys, no gene assigned.
- 2 H2O + Arginyl-Valyl-Tryptophan → arginine + tryptophan + valine in the cytosol. Hydrolysis of ArgValTrp, no gene assigned.
- tryptophan + Glycylleucine → H2O + Tryptophanyl-Glycyl-Leucine in the cytosol. Hydrolysis of TrpGlyLeu, no gene assigned.
- tryptophan + Glycyl-Phenylalanine → H2O + Tryptophanyl-Glycyl-Phenylalanine in the cytosol. Hydrolysis of TrpGlyPhe, no gene assigned.
- tryptophan + L-Prolinylglycine → H+ + H2O + Tryptophanyl-Prolyl-Glycine in the cytosol. Hydrolysis of TrpProGly, no gene assigned.
- 2 H2O + Asparaginyl-Asparaginyl-Arginine → arginine + 2 asparagine in the cytosol. Hydrolysis of AsnAsnArg, no gene assigned.
- 2 H2O + Asparaginyl-Cysteinyl-Cysteine → asparagine + 2 cysteine in the cytosol. Hydrolysis of AsnCysCys, no gene assigned.
- 2 H2O + Asparaginyl-Methionyl-Proline → asparagine + methionine + proline in the cytosol. Hydrolysis of AsnMetPro, no gene assigned.
- 2 H2O + Asparaginyl-Phenylalanyl-Aspartate → asparagine + aspartate + phenylalanine in the cytosol. Hydrolysis of AsnPheAsp, no gene assigned.
- 2 H2O + Asparaginyl-Phenylalanyl-Cysteine → asparagine + cysteine + phenylalanine in the cytosol. Hydrolysis of AsnPheCys, no gene assigned.
- 2 H2O + Asparaginyl-Tyrosyl-Glycine → asparagine + glycine + tyrosine in the cytosol. Hydrolysis of AsnTyrGly, no gene assigned.
- 2 H2O + Asparaginyl-Tyrosyl-Phenylalanine → asparagine + phenylalanine + tyrosine in the cytosol. Hydrolysis of AsnTyrPhe, no gene assigned.
- 2 H2O + Asparaginyl-Tyrosyl-Threonine → asparagine + threonine + tyrosine in the cytosol. Hydrolysis of AsnTyrThr, no gene assigned.
- 2 H2O + Asparaginyl-Alanyl-Arginine → alanine + arginine + aspartate in the cytosol. Hydrolysis of AspAlaArg, no gene assigned.
- 2 H2O + Aspartyl-Asparaginyl-Glutamate → asparagine + aspartate + glutamate in the cytosol. Hydrolysis of AspAsnGlu, no gene assigned.
- H2O + Aspartyl-Glutamate → aspartate + glutamate in the cytosol. Hydrolysis of AspGlu, no gene assigned.
- 2 H2O + Aspartyl-Glutamyl-Proline → aspartate + glutamate + proline in the cytosol. Hydrolysis of AspGluPro, no gene assigned.
- 2 H2O + Aspartyl-Glutamyl-Tryptophan → aspartate + glutamate + tryptophan in the cytosol. Hydrolysis of AspGluTrp, no gene assigned.
- 2 H2O + Aspartyl-Histidyl-Cysteine → aspartate + cysteine + histidine in the cytosol. Hydrolysis of AspHisCys, no gene assigned.
- 2 H2O + Aspartyl-Histidyl-Proline → aspartate + histidine + proline in the cytosol. Hydrolysis of AspHisPro, no gene assigned.
- 2 H2O + Aspartyl-Lysyl-Glutamate → aspartate + glutamate + lysine in the cytosol. Hydrolysis of AspLysGlu, no gene assigned.
- 2 H2O + Aspartyl-Lysyl-Histidine → aspartate + histidine + lysine in the cytosol. Hydrolysis of AspLysHis, no gene assigned.
- 2 H2O + Aspartyl-Methionyl-Aspartate → 2 aspartate + methionine in the cytosol. Hydrolysis of AspMetAsp, no gene assigned.
- 2 H2O + Aspartyl-Prolyl-Lysine → aspartate + lysine + proline in the cytosol. Hydrolysis of AspProLys, no gene assigned.
- 2 H2O + Aspartyl-Valyl-Asparagine → asparagine + aspartate + valine in the cytosol. Hydrolysis of AspValAsn, no gene assigned.
- 2 H2O + Cystyl-Asparaginyl-Methionine → asparagine + cysteine + methionine in the cytosol. Hydrolysis of CysAsnMet, no gene assigned.
- 2 H2O + Cystyl-Aspartyl-Phenylalanine → aspartate + cysteine + phenylalanine in the cytosol. Hydrolysis of CysAspPhe, no gene assigned.
- H2O + Cystyl-Cysteine → 2 cysteine in the cytosol. Hydrolysis of CysCys, no gene assigned.
- 2 H2O + Cystyl-Glutaminyl-Methionine → cysteine + glutamine + methionine in the cytosol. Hydrolysis of CysGlnMet, no gene assigned.
- 2 H2O + Cystyl-Glutamyl-Histidine → cysteine + glutamate + histidine in the cytosol. Hydrolysis of CysGluHis, no gene assigned.
- 2 H2O + Cystyl-Glutamyl-Tryptophan → cysteine + glutamate + tryptophan in the cytosol. Hydrolysis of CysGluTrp, no gene assigned.
- 2 H2O + Cystyl-Leucyl-Threonine → cysteine + leucine + threonine in the cytosol. Hydrolysis of CysLeuThr, no gene assigned.
- 2 H2O + Cystyl-Seryl-Methionine → cysteine + methionine + serine in the cytosol. Hydrolysis of CysSerMet, no gene assigned.
- 2 H2O + Cystyl-Tyrosyl-Asparagine → asparagine + cysteine + tyrosine in the cytosol. Hydrolysis of CysTyrAsn, no gene assigned.
- 2 H2O + Glutaminyl-Asparaginyl-Glutamine → asparagine + 2 glutamine in the cytosol. Hydrolysis of GlnAsnGln, no gene assigned.
- 2 H2O + Glutaminyl-Histidyl-Histidine → glutamine + 2 histidine in the cytosol. Hydrolysis of GlnHisHis, no gene assigned.
- 2 H2O + Glutaminyl-Histidyl-Lysine → glutamine + histidine + lysine in the cytosol. Hydrolysis of GlnHisLys, no gene assigned.
- 2 H2O + Glutaminyl-Lysyl-Lysine → glutamine + 2 lysine in the cytosol. Hydrolysis of GlnLysLys, no gene assigned.
- 2 H2O + Glutaminyl-Lysyl-Tryptophan → glutamine + lysine + tryptophan in the cytosol. Hydrolysis of GlnLysTrp, no gene assigned.
- 2 H2O + Glutaminyl-Prolyl-Glutamate → glutamate + glutamine + proline in the cytosol. Hydrolysis of GlnProGlu, no gene assigned.
- 2 H2O + Glutaminyl-Tryptophanyl-Glutamate → glutamate + glutamine + tryptophan in the cytosol. Hydrolysis of GlnTrpGlu, no gene assigned.
- 2 H2O + Glutaminyl-Tyrosyl-Leucine → glutamine + leucine + tyrosine in the cytosol. Hydrolysis of GlnTyrLeu, no gene assigned.
- 2 H2O + Glutaminyl-Arginyl-Leucine → arginine + glutamate + leucine in the cytosol. Hydrolysis of GluArgLeu, no gene assigned.
- 2 H2O + Glutaminyl-Asparaginyl-Leucine → asparagine + glutamate + leucine in the cytosol. Hydrolysis of GluAsnLeu, no gene assigned.
- H2O + Glutamyl-Glutamate → 2 glutamate in the cytosol. Hydrolysis of GluGlu, no gene assigned.
- 2 H2O + Glutamyl-Isoleucyl-Lysine → glutamate + isoleucine + lysine in the cytosol. Hydrolysis of GluIleLys, no gene assigned.
- H2O + Glutamyl-Leucine → glutamate + leucine in the cytosol. Hydrolysis of GluLeu, no gene assigned.
- H2O + Glutamyl-Methionine → glutamate + methionine in the cytosol. Hydrolysis of GluMet, no gene assigned.
- 2 H2O + Glutamyl-Methioninyl-Histidine → glutamate + histidine + methionine in the cytosol. Hydrolysis of GluMetHis, no gene assigned.
- H2O + Glutamyl-Threonine → glutamate + threonine in the cytosol. Hydrolysis of GluThr, no gene assigned.
- 2 H2O + Glutamyl-Threonyl-Lysine → glutamate + lysine + threonine in the cytosol. Hydrolysis of GluThrLys, no gene assigned.
- 2 H2O + Glutamyl-Tryptophanyl-Alanine → alanine + glutamate + tryptophan in the cytosol. Hydrolysis of GluTrpAla, no gene assigned.
- 2 H2O + Glycyl-Histidyl-Asparagine → asparagine + glycine + histidine in the cytosol. Hydrolysis of GlyHisAsn, no gene assigned.
- 2 H2O + Glycyl-Histidyl-Lysine → glycine + histidine + lysine in the cytosol. Hydrolysis of GlyHisLys, no gene assigned.
- 2 H2O + Glycyl-Lysyl-Cysteine → cysteine + glycine + lysine in the cytosol. Hydrolysis of GlyLysCys, no gene assigned.
- 2 H2O + Glycyl-Lysyl-Phenylalanine → glycine + lysine + phenylalanine in the cytosol. Hydrolysis of GlyLysPhe, no gene assigned.
- 2 H2O + Glycyl-Tyrosyl-Lysine → glycine + lysine + tyrosine in the cytosol. Hydrolysis of GlyTyrLys, no gene assigned.
- 2 H2O + Glycyl-Valyl-Histidine → glycine + histidine + valine in the cytosol. Hydrolysis of GlyValHis, no gene assigned.
- 2 H2O + Histidyl-Arginyl-Cysteine → arginine + cysteine + histidine in the cytosol. Hydrolysis of HisArgCys, no gene assigned.
- 2 H2O + Histidyl-Arginyl-Serine → arginine + histidine + serine in the cytosol. Hydrolysis of HisArgSer, no gene assigned.
- H2O + Histidyl-Aspartate → aspartate + histidine in the cytosol. Hydrolysis of HisAsp, no gene assigned.
- 2 H2O + Histidyl-Cystyl-Cysteine → 2 cysteine + histidine in the cytosol. Hydrolysis of HisCysCys, no gene assigned.
- 2 H2O + Histidyl-Glutaminyl-Alanine → alanine + glutamine + histidine in the cytosol. Hydrolysis of HisGlnAla, no gene assigned.
- H2O + Histidyl-Glutamate → glutamate + histidine in the cytosol. Hydrolysis of HisGlu, no gene assigned.
- 2 H2O + Histidyl-Glutamyl-Glutamine → glutamate + glutamine + histidine in the cytosol. Hydrolysis of HisGluGln, no gene assigned.
- 2 H2O + Histidyl-Lysyl-Lysine → glycine + histidine + lysine in the cytosol. Hydrolysis of HisGlyLys, no gene assigned.
- 2 H2O + Histidyl-Histidyl-Lysine → 2 histidine + lysine in the cytosol. Hydrolysis of HisHisLys, no gene assigned.
- 2 H2O + Histidyl-Lysyl-Alanine → alanine + histidine + lysine in the cytosol. Hydrolysis of HisLysAla, no gene assigned.
- 2 H2O + Histidyl-Lysyl-Glutamate → glutamate + histidine + lysine in the cytosol. Hydrolysis of HisLysGlu, no gene assigned.
- 2 H2O + Histidyl-Lysyl-Isoleucine → histidine + isoleucine + lysine in the cytosol. Hydrolysis of HisLysIle, no gene assigned.
- 2 H2O + Histidyl-Lysyl-Threonine → histidine + lysine + threonine in the cytosol. Hydrolysis of HisLysThr, no gene assigned.
- 2 H2O + Histidyl-Lysyl-Valine → histidine + lysine + valine in the cytosol. Hydrolysis of HisLysVal, no gene assigned.
- H2O + Histidyl-Methionine → histidine + methionine in the cytosol. Hydrolysis of HisMet, no gene assigned.
- 2 H2O + Histidyl-Methionyl-Glutamine → glutamine + histidine + methionine in the cytosol. Hydrolysis of HisMetGln, no gene assigned.
- 2 H2O + Histidyl-Phenylalanyl-Arginine → arginine + histidine + phenylalanine in the cytosol. Hydrolysis of HisPheArg, no gene assigned.
- 2 H2O + Histidyl-Prolyl-Lysine → histidine + lysine + proline in the cytosol. Hydrolysis of HisProLys, no gene assigned.
- 2 H2O + Histidyl-Tryptophanyl-Histidine → 2 histidine + tryptophan in the cytosol. Hydrolysis of HisTrpHis, no gene assigned.
- 2 H2O + Isoleucyl-Arginyl-Isoleucine → arginine + 2 isoleucine in the cytosol. Hydrolysis of IleArgIle, no gene assigned.
- 2 H2O + Isoleucyl-Asparaginyl-Histidine → asparagine + histidine + isoleucine in the cytosol. Hydrolysis of IleAsnHis, no gene assigned.
- H2O + Isolecyl-Aspartate → aspartate + isoleucine in the cytosol. Hydrolysis of IleAsp, no gene assigned.
- 2 H2O + Isolecyl-Glutaminyl-Glutamate → glutamate + glutamine + isoleucine in the cytosol. Hydrolysis of IleGlnGlu, no gene assigned.
- 2 H2O + Isolecyl-Glycyl-Arginine → arginine + glycine + isoleucine in the cytosol. Hydrolysis of IleGlyArg, no gene assigned.
- 2 H2O + Isolecyl-Prolyl-Lysine → isoleucine + lysine + proline in the cytosol. Hydrolysis of IleProLys, no gene assigned.
- 2 H2O + Isolecyl-Seryl-Arginine → arginine + isoleucine + serine in the cytosol. Hydrolysis of IleSerArg, no gene assigned.
- 2 H2O + Isolecyl-Tryptophanyl-Tyrosine → isoleucine + tryptophan + tyrosine in the cytosol. Hydrolysis of IleTrpTyr, no gene assigned.
- 2 H2O + Leucyl-Alanyl-Arginine → alanine + arginine + leucine in the cytosol. Hydrolysis of LeuAlaArg, no gene assigned.
- 2 H2O + Leucyl-Asparaginyl-Aspartate → asparagine + aspartate + leucine in the cytosol. Hydrolysis of LeuAsnAsp, no gene assigned.
- 2 H2O + Leucyl-Aspartyl-Lysine → aspartate + leucine + lysine in the cytosol. Hydrolysis of LeuAspLys, no gene assigned.
- 2 H2O + Leucyl-Leucyl-Tryptophan → 2 leucine + tryptophan in the cytosol. Hydrolysis of LeuLeuTrp, no gene assigned.
- H2O + Leucyl-Proline → leucine + proline in the cytosol. Hydrolysis of LeuPro, no gene assigned.
- 2 H2O + Leucyl-Prolyl-Arginine → arginine + leucine + proline in the cytosol. Hydrolysis of LeuProArg, no gene assigned.
- 2 H2O + Leucyl-Seryl-Tryptophan → leucine + serine + tryptophan in the cytosol. Hydrolysis of LeuSerTrp, no gene assigned.
- H2O + Leucyl-Tryptophan → leucine + tryptophan in the cytosol. Hydrolysis of LeuTrp, no gene assigned.
- 2 H2O + Leucyl-Tryptophanyl-Arginine → arginine + leucine + tryptophan in the cytosol. Hydrolysis of LeuTrpArg, no gene assigned.
- 2 H2O + Leucyl-Tyrosyl-Tyrosine → leucine + 2 tyrosine in the cytosol. Hydrolysis of LeuTyrTyr, no gene assigned.
- H2O + Leucyl-Valine → leucine + valine in the cytosol. Hydrolysis of LeuVal, no gene assigned.
- H+ + 2 H2O + Lysyl-Arginyl-Leucine → arginine + leucine + lysine in the cytosol. Hydrolysis of LysArgLeu, no gene assigned.
- 2 H2O + Lysyl-Cysteinyl-Histidine → cysteine + histidine + lysine in the cytosol. Hydrolysis of LysCysHis, no gene assigned.
- 2 H2O + Lysyl-Glutaminyl-Phenylalanine → glutamine + lysine + phenylalanine in the cytosol. Hydrolysis of LysGlnPhe, no gene assigned.
- 2 H2O + Lysyl-Glutamyl-Glutamate → 2 glutamate + lysine in the cytosol. Hydrolysis of LysGluGlu, no gene assigned.
- 2 H2O + Lysyl-Lysyl-Lysine → 3 lysine in the cytosol. Hydrolysis of LysLysLys, no gene assigned.
- 2 H2O + Lysyl-Phenylalanyl-Isoleucine → isoleucine + lysine + phenylalanine in the cytosol. Hydrolysis of LysPheIle, no gene assigned.
- 2 H2O + Lysyl-Tryptophanyl-Arginine → arginine + lysine + tryptophan in the cytosol. Hydrolysis of LysTrpArg, no gene assigned.
- 2 H2O + Lysyl-Tyrosyl-Isoleucine → isoleucine + lysine + tyrosine in the cytosol. Hydrolysis of LysTyrIle, no gene assigned.
- 2 H2O + Lysyl-Valyl-Phenylalanine → lysine + phenylalanine + valine in the cytosol. Hydrolysis of LysValPhe, no gene assigned.
- 2 H2O + Lysyl-Valyl-Tryptophan → lysine + tryptophan + valine in the cytosol. Hydrolysis of LysValTrp, no gene assigned.
- 2 H2O + Methionyl-Arginyl-Leucine → arginine + leucine + methionine in the cytosol. Hydrolysis of MetArgLeu, no gene assigned.
- 2 H2O + Methionyl-Asparaginyl-Tyrosine → asparagine + methionine + tyrosine in the cytosol. Hydrolysis of MetAsnTyr, no gene assigned.
- 2 H2O + Methionyl-Glutaminyl-Tyrosine → glutamine + methionine + tyrosine in the cytosol. Hydrolysis of MetGlnTyr, no gene assigned.
- 2 H2O + Methionyl-Glycyl-Arginine → arginine + glycine + methionine in the cytosol. Hydrolysis of MetGlyArg, no gene assigned.
- 2 H2O + Methionyl-Histidyl-Lysine → histidine + lysine + methionine in the cytosol. Hydrolysis of MetHisLys, no gene assigned.
- 2 H2O + Methionyl-Methionyl-Isoleucine → isoleucine + 2 methionine in the cytosol. Hydrolysis of MetMetIle, no gene assigned.
- 2 H2O + Methionyl-Phenylalanyl-Arginine → arginine + methionine + phenylalanine in the cytosol. Hydrolysis of MetPheArg, no gene assigned.
- 2 H2O + Methionyl-Tryptophanyl-Phenylalanine → methionine + phenylalanine + tryptophan in the cytosol. Hydrolysis of MetTrpPhe, no gene assigned.
- 2 H2O + Phenylalanyl-Asparaginyl-Methionine → asparagine + methionine + phenylalanine in the cytosol. Hydrolysis of PheAsnMet, no gene assigned.
- H2O + Phenylalanyl-Aspartate → aspartate + phenylalanine in the cytosol. Hydrolysis of PheAsp, no gene assigned.
- 2 H2O + Phenylalanyl-Glutaminyl-Phenylalanine → glutamine + 2 phenylalanine in the cytosol. Hydrolysis of PheGlnPhe, no gene assigned.
- H2O + Phenylalanyl-Leucine → leucine + phenylalanine in the cytosol. Hydrolysis of PheLeu, no gene assigned.
- 2 H2O + Phenylalanyl-Leucyl-Aspartate → aspartate + leucine + phenylalanine in the cytosol. Hydrolysis of PheLeuAsp, no gene assigned.
- 2 H2O + Phenylalanyl-Leucyl-Histidine → histidine + leucine + phenylalanine in the cytosol. Hydrolysis of PheLeuHis, no gene assigned.
- 2 H2O + Phenylalanyl-Lysyl-Alanine → alanine + lysine + phenylalanine in the cytosol. Hydrolysis of PheLysAla, no gene assigned.
- 2 H2O + Phenylalanyl-Lysyl-Proline → lysine + phenylalanine + proline in the cytosol. Hydrolysis of PheLysPro, no gene assigned.
- H2O + Phenylalanyl-Phenylalanine → 2 phenylalanine in the cytosol. Hydrolysis of PhePhe, no gene assigned.
- 2 H2O + Phenylalanyl-Phenylalaninyl-Asparagine → asparagine + 2 phenylalanine in the cytosol. Hydrolysis of PhePheAsn, no gene assigned.
- 2 H2O + Phenylalanyl-Phenylalaninyl-Threonine → 2 phenylalanine + threonine in the cytosol. Hydrolysis of PhePheThr, no gene assigned.
- 2 H2O + Phenylalanyl-Prolyl-Arginine → arginine + phenylalanine + proline in the cytosol. Hydrolysis of PheProArg, no gene assigned.
- 2 H2O + Phenylalanyl-Seryl-Tryptophan → phenylalanine + serine + tryptophan in the cytosol. Hydrolysis of PheSerTrp, no gene assigned.
- 2 H2O + Phenylalanyl-Threonyl-Lysine → lysine + phenylalanine + threonine in the cytosol. Hydrolysis of PheThrLys, no gene assigned.
- 2 H2O + Phenylalanyl-Tryptophanyl-Leucine → leucine + phenylalanine + tryptophan in the cytosol. Hydrolysis of PheTrpLeu, no gene assigned.
- H2O + Phenylalanyl-Tyrosine → phenylalanine + tyrosine in the cytosol. Hydrolysis of PheTyr, no gene assigned.
- 2 H2O + Phenylalanyl-Tyrosinyl-Glutamine → glutamine + phenylalanine + tyrosine in the cytosol. Hydrolysis of PheTyrGln, no gene assigned.
- 2 H2O + Phenylalanyl-Tyrosinyl-Lysine → lysine + phenylalanine + tyrosine in the cytosol. Hydrolysis of PheTyrLys, no gene assigned.
- 2 H2O + Prolyl-Arginyl-Aspartate → arginine + aspartate + proline in the cytosol. Hydrolysis of ProArgAsp, no gene assigned.
- 2 H2O + Prolyl-Arginyl-Cysteine → arginine + cysteine + proline in the cytosol. Hydrolysis of ProArgCys, no gene assigned.
- 2 H2O + Prolyl-Asparaginyl-Cysteine → asparagine + cysteine + proline in the cytosol. Hydrolysis of ProAsnCys, no gene assigned.
- H2O + Prolyl-Cysteine → cysteine + proline in the cytosol. Hydrolysis of ProCys, no gene assigned.
- 2 H2O + Prolyl-Glutaminyl-Proline → glutamine + 2 proline in the cytosol. Hydrolysis of ProGlnPro, no gene assigned.
- 2 H2O + Prolyl-Glutamatsyl-Lysine → glutamate + lysine + proline in the cytosol. Hydrolysis of ProGluLys, no gene assigned.
- H2O + Prolyl-Histidine → histidine + proline in the cytosol. Hydrolysis of ProHis, no gene assigned.
- 2 H2O + Prolyl-Histidyl-Tyrosine → H+ + histidine + proline + tyrosine in the cytosol. Hydrolysis of ProHisTyr, no gene assigned.
- 2 H2O + Prolyl-Leucyl-Arginine → arginine + leucine + proline in the cytosol. Hydrolysis of ProLeuArg, no gene assigned.
- 2 H2O + Prolyl-Lysyl-Proline → lysine + 2 proline in the cytosol. Hydrolysis of ProLysPro, no gene assigned.
- H2O + Prolyl-Phenylalanine → phenylalanine + proline in the cytosol. Hydrolysis of ProPhe, no gene assigned.
- 2 H2O + Prolyl-Prolyl-Arginine → arginine + 2 proline in the cytosol. Hydrolysis of ProProArg, no gene assigned.
- 2 H2O + Prolyl-Prolyl-Proline → 3 proline in the cytosol. Hydrolysis of ProProPro, no gene assigned.
- 2 H2O + Prolyl-Tryptophanyl-Lysine → lysine + proline + tryptophan in the cytosol. Hydrolysis of ProTrpLys, no gene assigned.
- 2 H2O + Prolyl-Tryptophanyl-Threonine → proline + threonine + tryptophan in the cytosol. Hydrolysis of ProTrpThr, no gene assigned.
- 2 H2O + Prolyl-Valyl-Glutamine → glutamine + proline + valine in the cytosol. Hydrolysis of ProValGln, no gene assigned.
- 2 H2O + Seryl-Arginyl-Alanine → alanine + arginine + serine in the cytosol. Hydrolysis of SerArgAla, no gene assigned.
- 2 H2O + Seryl-Arginyl-Tryptophan → arginine + serine + tryptophan in the cytosol. Hydrolysis of SerArgTrp, no gene assigned.
- 2 H2O + Seryl-Cysteinyl-Arginine → arginine + cysteine + serine in the cytosol. Hydrolysis of SerCysArg, no gene assigned.
- 2 H2O + Seryl-Glycyl-Glutamate → glutamate + glycine + serine in the cytosol. Hydrolysis of SerGlyGlu, no gene assigned.
- 2 H2O + Seryl-Lysyl-Histidine → histidine + lysine + serine in the cytosol. Hydrolysis of SerLysHis, no gene assigned.
- 2 H2O + Seryl-Phenylalanyl-Lysine → lysine + phenylalanine + serine in the cytosol. Hydrolysis of SerPheLys, no gene assigned.
- 2 H2O + Seryl-Tryptophanyl-Histidine → histidine + serine + tryptophan in the cytosol. Hydrolysis of SerTrpHis, no gene assigned.
- 2 H2O + Threonyl-Arginyl-Tyrosine → arginine + threonine + tyrosine in the cytosol. Hydrolysis of ThrArgTyr, no gene assigned.
- 2 H2O + Threonyl-Asparaginyl-Tyrosine → asparagine + threonine + tyrosine in the cytosol. Hydrolysis of ThrAsnTyr, no gene assigned.
- 2 H2O + Threonyl-Glutaminyl-Glutamate → glutamate + glutamine + threonine in the cytosol. Hydrolysis of ThrGlnGlu, no gene assigned.
- 2 H2O + Threonyl-Glutaminyl-Tyrosine → glutamine + threonine + tyrosine in the cytosol. Hydrolysis of ThrGlnTyr, no gene assigned.
- 2 H2O + Threonyl-Histidinyl-Histidine → 2 histidine + threonine in the cytosol. Hydrolysis of ThrHisHis, no gene assigned.
- 2 H2O + Threonyl-Isoleucyl-Arginine → arginine + isoleucine + threonine in the cytosol. Hydrolysis of ThrIleArg, no gene assigned.
- 2 H2O + Threonyl-Methionyl-Arginine → arginine + methionine + threonine in the cytosol. Hydrolysis of ThrMetArg, no gene assigned.
- 2 H2O + Threonyl-Phenylalanyl-Arginine → arginine + phenylalanine + threonine in the cytosol. Hydrolysis of ThrPheArg, no gene assigned.
- 2 H2O + Threonyl-Seryl-Arginine → arginine + serine + threonine in the cytosol. Hydrolysis of ThrSerArg, no gene assigned.
- 2 H2O + Threonyl-Threonyl-Arginine → arginine + 2 threonine in the cytosol. Hydrolysis of ThrThrArg, no gene assigned.
- 2 H2O + Threonyl-Tyrosyl-Methionine → methionine + threonine + tyrosine in the cytosol. Hydrolysis of ThrTyrMet, no gene assigned.
- 2 H2O + Tryptophanyl-Alanyl-Proline → alanine + proline + tryptophan in the cytosol. Hydrolysis of TrpAlaPro, no gene assigned.
- 2 H2O + Tryptophanyl-Arginyl-Alanine → alanine + arginine + tryptophan in the cytosol. Hydrolysis of TrpArgAla, no gene assigned.
- 2 H2O + Tryptophanyl-Aspartyl-Aspartate → 2 aspartate + tryptophan in the cytosol. Hydrolysis of TrpAspAsp, no gene assigned.
- 2 H2O + Tryptophanyl-Glutaminyl-Glutamine → 2 glutamine + tryptophan in the cytosol. Hydrolysis of TrpGlnGln, no gene assigned.
- 2 H2O + Tryptophanyl-Glutamyl-Glycine → glutamate + glycine + tryptophan in the cytosol. Hydrolysis of TrpGluGly, no gene assigned.
- 2 H2O + Tryptophanyl-Glutamyl-Leucine → glutamate + leucine + tryptophan in the cytosol. Hydrolysis of TrpGluLeu, no gene assigned.
- 2 H2O + Tryptophanyl-Glutamyl-Proline → glutamate + proline + tryptophan in the cytosol. Hydrolysis of TrpGluPro, no gene assigned.
- 2 H2O + Tryptophanyl-Glutamyl-Tyrosine → glutamate + tryptophan + tyrosine in the cytosol. Hydrolysis of TrpGluTyr, no gene assigned.
- 2 H2O + Tryptophanyl-Glycyl-Valine → glycine + tryptophan + valine in the cytosol. Hydrolysis of TrpGlyVal, no gene assigned.
- 2 H2O + Tryptophanyl-Histidyl-Methionine → histidine + methionine + tryptophan in the cytosol. Hydrolysis of TrpHisMet, no gene assigned.
- 2 H2O + Tryptophanyl-Isoleucyl-Lysine → isoleucine + lysine + tryptophan in the cytosol. Hydrolysis of TrpIleLys, no gene assigned.
- 2 H2O + Tryptophanyl-Isoleucyl-Tryptophan → isoleucine + 2 tryptophan in the cytosol. Hydrolysis of TrpIleTrp, no gene assigned.
- 2 H2O + Tryptophanyl-Leucyl-Valine → leucine + tryptophan + valine in the cytosol. Hydrolysis of TrpLeuVal, no gene assigned.
- H2O + Tryptophanyl-Lysine → lysine + tryptophan in the cytosol. Hydrolysis of TrpLys, no gene assigned.
- 2 H2O + Tryptophanyl-Methionyl-Arginine → arginine + methionine + tryptophan in the cytosol. Hydrolysis of TrpMetArg, no gene assigned.
- 2 H2O + Tryptophanyl-Methionyl-Valine → methionine + tryptophan + valine in the cytosol. Hydrolysis of TrpMetVal, no gene assigned.
- H2O + Tryptophanyl-Phenylalanine → phenylalanine + tryptophan in the cytosol. Hydrolysis of TrpPhe, no gene assigned.
- 2 H2O + Tryptophanyl-Prolyl-Leucine → leucine + proline + tryptophan in the cytosol. Hydrolysis of TrpProLeu, no gene assigned.
- 2 H2O + Tryptophanyl-Prolyl-Valine → proline + tryptophan + valine in the cytosol. Hydrolysis of TrpProVal, no gene assigned.
- 2 H2O + Tryptophanyl-Seryl-Tyrosine → serine + tryptophan + tyrosine in the cytosol. Hydrolysis of TrpSerTyr, no gene assigned.
- 2 H2O + Tryptophanyl-Threonyl-Glutamate → glutamate + threonine + tryptophan in the cytosol. Hydrolysis of TrpThrGlu, no gene assigned.
- 2 H2O + Tryptophanyl-Threonyl-Isoleucine → isoleucine + threonine + tryptophan in the cytosol. Hydrolysis of TrpThrIle, no gene assigned.
- 2 H2O + Tryptophanyl-Threonyl-Tyrosine → threonine + tryptophan + tyrosine in the cytosol. Hydrolysis of TrpThrTyr, no gene assigned.
- 2 H2O + Tryptophanyl-Tyrosyl-Glutamine → glutamine + tryptophan + tyrosine in the cytosol. Hydrolysis of TrpTyrGln, no gene assigned.
- 2 H2O + Tryptophanyl-Tyrosyl-Tyrosine → tryptophan + 2 tyrosine in the cytosol. Hydrolysis of TrpTyrTyr, no gene assigned.
- 2 H2O + Tryptophanyl-Valyl-Aspartate → aspartate + tryptophan + valine in the cytosol. Hydrolysis of TrpValAsp, no gene assigned.
- H2O + Tyrosyl-Alanine → alanine + tyrosine in the cytosol. Hydrolysis of TyrAla, no gene assigned.
- 2 H2O + Tyrosyl-Alaninyl-Phenylalanine → alanine + phenylalanine + tyrosine in the cytosol. Hydrolysis of TyrAlaPhe, no gene assigned.
- 2 H2O + Tyrosyl-Arginyl-Glutamate → arginine + glutamate + tyrosine in the cytosol. Hydrolysis of TyrArgGlu, no gene assigned.
- 2 H2O + Tyrosyl-Arginyl-Serine → arginine + serine + tyrosine in the cytosol. Hydrolysis of TyrArgSer, no gene assigned.
- 2 H2O + Tyrosyl-Aspartyl-Arginine → arginine + aspartate + tyrosine in the cytosol. Hydrolysis of TyrAspArg, no gene assigned.
- 2 H2O + Tyrosyl-Cysteinyl-Glycine → cysteine + glycine + tyrosine in the cytosol. Hydrolysis of TyrCysGly, no gene assigned.
- 2 H2O + Tyrosyl-Cysteinyl-Threonine → cysteine + threonine + tyrosine in the cytosol. Hydrolysis of TyrCysThr, no gene assigned.
- H2O + Tyrosyl-Glutamate → glutamate + tyrosine in the cytosol. Hydrolysis of TyrGlu, no gene assigned.
- 2 H2O + Tyrosyl-Leucyl-Arginine → arginine + leucine + tyrosine in the cytosol. Hydrolysis of TyrLeuArg, no gene assigned.
- 2 H2O + Tyrosyl-Phenylalanyl-Tyrosine → phenylalanine + 2 tyrosine in the cytosol. Hydrolysis of TyrPheTyr, no gene assigned.
- H2O + Tyrosyl-Threonine → threonine + tyrosine in the cytosol. Hydrolysis of TyrThr, no gene assigned.
- 2 H2O + Tyrosyl-Tryptophanyl-Phenylalanine → phenylalanine + tryptophan + tyrosine in the cytosol. Hydrolysis of TyrTrpPhe, no gene assigned.
- H2O + Tyrosyl-Tyrosine → 2 tyrosine in the cytosol. Hydrolysis of TyrTyr, no gene assigned.
- 2 H2O + Tyrosyl-Valyl-Methionine → methionine + tyrosine + valine in the cytosol. Hydrolysis of TyrValMet, no gene assigned.
- 2 H2O + Valyl-Arginyl-Glycine → arginine + glycine + valine in the cytosol. Hydrolysis of ValArgGly, no gene assigned.
- 2 H2O + Valyl-Histidyl-Asparagine → asparagine + histidine + valine in the cytosol. Hydrolysis of ValHisAsn, no gene assigned.
- 2 H2O + Valyl-Leucyl-Phenylalanine → leucine + phenylalanine + valine in the cytosol. Hydrolysis of ValLeuPhe, no gene assigned.
- 2 H2O + Valyl-Lysyl-Tyrosine → lysine + tyrosine + valine in the cytosol. Hydrolysis of ValLysTyr, no gene assigned.
- 2 H2O + Valyl-Phenylalanyl-Arginine → arginine + phenylalanine + valine in the cytosol. Hydrolysis of ValPheArg, no gene assigned.
- 2 H2O + Valyl-Prolyl-Tryptophan → proline + tryptophan + valine in the cytosol. Hydrolysis of ValProTrp, no gene assigned.
- 2 H2O + Valyl-Seryl-Arginine → arginine + serine + valine in the cytosol. Hydrolysis of ValSerArg, no gene assigned.
- 2 H2O + Valyl-Tryptophanyl-Phenylalanine → phenylalanine + tryptophan + valine in the cytosol. Hydrolysis of ValTrpPhe, no gene assigned.
- 2 H2O + Valyl-Tryptophanyl-Valine → tryptophan + 2 valine in the cytosol. Hydrolysis of ValTrpVal, no gene assigned.
- H2O + Valyl-Valine → 2 valine in the cytosol. Hydrolysis of ValVal, no gene assigned.
- 2 H2O + Tryptophanyl-Glycyl-Aspartate → aspartate + glycine + tryptophan in the cytosol. Hydrolysis of TrpGlyAsp, no gene assigned.